MAG1 (Sahak212/metabolic_models), a genome-scale metabolic model of an organism or community that the file does not name: subsystems with one or two reactions (part 3 of 4)

Rapoport-Luebering glycolytic shunt
- H2O + DPG -> 2 H+ + Phosphate + 3-Phosphoglycerate in the cytosol. 2,3-bisphospho-D-glycerate 2-phosphohydrolase (EC 5.4.2.11, 3.1.3.13), no gene assigned.
- 2-Phospho-D-glycerate <-> 3-Phosphoglycerate in the cytosol. 2-Phospho-D-glycerate 2,3-phosphomutase (EC 5.4.2.12), encoded by gnl_Prokka_MAG1_2_1485723_1484572 or gnl_Prokka_MAG1_2_1043649_1044872.

purine nucleobases degradation I (anaerobic)
- H2O + 5-10-Methenyltetrahydrofolate <-> H+ + 10-Formyltetrahydrofolate in the cytosol. 5,10-Methenyltetrahydrofolate 5-hydrolase(decyclizing) (EC 3.5.4.9), encoded by gnl_Prokka_MAG1_2_228154_228963.
- H+ + H2O + Guanine -> NH3 + XAN in the cytosol. Guanine aminohydrolase (EC 3.5.4.3), encoded by gnl_Prokka_MAG1_2_1686557_1687747.

L-histidine degradation III
- H2O + 5-10-Methenyltetrahydrofolate <-> H+ + 10-Formyltetrahydrofolate in the cytosol. 5,10-Methenyltetrahydrofolate 5-hydrolase(decyclizing) (EC 3.5.4.9), encoded by gnl_Prokka_MAG1_2_228154_228963.

tetrahydrofolate salvage from 5,10-methenyltetrahydrofolate
- H2O + 5-10-Methenyltetrahydrofolate <-> H+ + 10-Formyltetrahydrofolate in the cytosol. 5,10-Methenyltetrahydrofolate 5-hydrolase(decyclizing) (EC 3.5.4.9), encoded by gnl_Prokka_MAG1_2_228154_228963.
- 10-Formyltetrahydrofolate + GAR <-> H+ + Tetrahydrofolate + N-Formyl-GAR in the cytosol. 10-Formyltetrahydrofolate:5'-phosphoribosylglycinamide formyltransferase (EC 2.1.2.2), encoded by gnl_Prokka_MAG1_2_539794_540378.

geranyl diphosphate biosynthesis
- Isopentenyldiphosphate + DMAPP <-> H+ + PPi + Geranyldiphosphate in the cytosol. Dimethylallyl-diphosphate:isopentenyl-diphosphate (EC 2.5.1.1), encoded by gnl_Prokka_MAG1_2_196970_197839.

trans, trans-farnesyl diphosphate biosynthesis
- Isopentenyldiphosphate + DMAPP <-> H+ + PPi + Geranyldiphosphate in the cytosol. Dimethylallyl-diphosphate:isopentenyl-diphosphate (EC 2.5.1.1), encoded by gnl_Prokka_MAG1_2_196970_197839.
- Isopentenyldiphosphate + Geranyldiphosphate -> H+ + PPi + Farnesyldiphosphate in the cytosol. Geranyl-diphosphate:isopentenyl-diphosphate geranyltrans-transferase (EC 2.5.1.10), encoded by gnl_Prokka_MAG1_2_196970_197839.

(3S)-linalool biosynthesis
- Isopentenyldiphosphate + DMAPP <-> H+ + PPi + Geranyldiphosphate in the cytosol. Dimethylallyl-diphosphate:isopentenyl-diphosphate (EC 2.5.1.1), encoded by gnl_Prokka_MAG1_2_196970_197839.

linalool biosynthesis I
- Isopentenyldiphosphate + DMAPP <-> H+ + PPi + Geranyldiphosphate in the cytosol. Dimethylallyl-diphosphate:isopentenyl-diphosphate (EC 2.5.1.1), encoded by gnl_Prokka_MAG1_2_196970_197839.

ipsdienol biosynthesis
- Isopentenyldiphosphate + DMAPP <-> H+ + PPi + Geranyldiphosphate in the cytosol. Dimethylallyl-diphosphate:isopentenyl-diphosphate (EC 2.5.1.1), encoded by gnl_Prokka_MAG1_2_196970_197839.

viridicatumtoxin biosynthesis
- Isopentenyldiphosphate + DMAPP <-> H+ + PPi + Geranyldiphosphate in the cytosol. Dimethylallyl-diphosphate:isopentenyl-diphosphate (EC 2.5.1.1), encoded by gnl_Prokka_MAG1_2_196970_197839.

(3R)-linalool biosynthesis
- Isopentenyldiphosphate + DMAPP <-> H+ + PPi + Geranyldiphosphate in the cytosol. Dimethylallyl-diphosphate:isopentenyl-diphosphate (EC 2.5.1.1), encoded by gnl_Prokka_MAG1_2_196970_197839.

drosopterin and aurodrosopterin biosynthesis
- H+ + H2O + Guanine -> NH3 + XAN in the cytosol. Guanine aminohydrolase (EC 3.5.4.3), encoded by gnl_Prokka_MAG1_2_1686557_1687747.
- 7,8-Dihydroneopterin 3'-triphosphate <-> Triphosphate + 6-Pyruvoyltetrahydropterin in the cytosol. 2-amino-4-hydroxy-6-(erythro-1,2,3-trihydroxypropyl) dihydropteridine triphosphate lyase (EC 4.2.3.12, 4.6.1.10), encoded by gnl_Prokka_MAG1_2_2393367_2392183.

taurine biosynthesis I
- H+ + L-Cysteate -> CO2 + Taurine in the cytosol. 3-Sulfo-L-alanine carboxy-lyase (taurine-forming) (EC 4.1.1.15), encoded by gnl_Prokka_MAG1_2_1614617_1613535.

L-phenylalanine biosynthesis II
- Chorismate -> Prephenate in the cytosol. Chorismate pyruvatemutase (EC 5.4.99.5), no gene assigned.
- Oxaloacetate + Pretyrosine <-> L-Aspartate + Prephenate in the cytosol. L-arogenate:2-oxoglutarate aminotransferase (EC 2.6.1.57), encoded by gnl_Prokka_MAG1_2_579815_578625.

L-tyrosine biosynthesis III
- Chorismate -> Prephenate in the cytosol. Chorismate pyruvatemutase (EC 5.4.99.5), no gene assigned.
- Oxaloacetate + Pretyrosine <-> L-Aspartate + Prephenate in the cytosol. L-arogenate:2-oxoglutarate aminotransferase (EC 2.6.1.57), encoded by gnl_Prokka_MAG1_2_579815_578625.

bacilysin biosynthesis
- Chorismate -> Prephenate in the cytosol. Chorismate pyruvatemutase (EC 5.4.99.5), no gene assigned.

4-aminobenzoate biosynthesis
- L-Glutamine + Chorismate <-> L-Glutamate + ADC in the cytosol. chorismate:L-glutamine aminotransferase (EC 2.6.1.85, 6.3.5.8), encoded by gnl_Prokka_MAG1_2_1247292_1245877.

chloramphenicol biosynthesis
- L-Glutamine + Chorismate <-> L-Glutamate + ADC in the cytosol. chorismate:L-glutamine aminotransferase (EC 2.6.1.85, 6.3.5.8), encoded by gnl_Prokka_MAG1_2_1247292_1245877.

3-dimethylallyl-4-hydroxybenzoate biosynthesis
- NAD + Prephenate -> CO2 + NADH + p-hydroxyphenylpyruvate in the cytosol. Prephenate:NAD+ oxidoreductase(decarboxylating) (EC 1.3.1.12), encoded by gnl_Prokka_MAG1_2_296696_295917.

PWY-5386-1
- H2O + (R)-S-Lactoylglutathione -> H+ + GSH + D-Lactate in the cytosol. (R)-S-Lactoylglutathione hydrolase (EC 3.1.2.6, 3.1.2.8), encoded by gnl_Prokka_MAG1_2_208860_210392 or gnl_Prokka_MAG1_2_928731_928021.
- H2O + S-(2-Hydroxyacyl)glutathione -> GSH + 2-Hydroxy carboxylate in the cytosol. S-(2-Hydroxyacyl)glutathione hydrolase (EC 3.1.2.6, 3.1.2.8), encoded by gnl_Prokka_MAG1_2_208860_210392 or gnl_Prokka_MAG1_2_928731_928021.

methylglyoxal degradation I
- H2O + (R)-S-Lactoylglutathione -> H+ + GSH + D-Lactate in the cytosol. (R)-S-Lactoylglutathione hydrolase (EC 3.1.2.6, 3.1.2.8), encoded by gnl_Prokka_MAG1_2_208860_210392 or gnl_Prokka_MAG1_2_928731_928021.
- H2O + S-(2-Hydroxyacyl)glutathione -> GSH + 2-Hydroxy carboxylate in the cytosol. S-(2-Hydroxyacyl)glutathione hydrolase (EC 3.1.2.6, 3.1.2.8), encoded by gnl_Prokka_MAG1_2_208860_210392 or gnl_Prokka_MAG1_2_928731_928021.

D-gluconate degradation
- ATP + GLCN -> H+ + ADP + 6-Phospho-D-gluconate in the cytosol. ATP:D-Gluconate 6-phosphotransferase (EC 2.7.1.12), encoded by gnl_Prokka_MAG1_2_537245_538396.

L-idonate degradation
- ATP + GLCN -> H+ + ADP + 6-Phospho-D-gluconate in the cytosol. ATP:D-Gluconate 6-phosphotransferase (EC 2.7.1.12), encoded by gnl_Prokka_MAG1_2_537245_538396.

sorbitol biosynthesis II
- ATP + GLCN -> H+ + ADP + 6-Phospho-D-gluconate in the cytosol. ATP:D-Gluconate 6-phosphotransferase (EC 2.7.1.12), encoded by gnl_Prokka_MAG1_2_537245_538396.

propanoyl CoA degradation I
- ATP + H2CO3 + Propionyl-CoA -> H+ + ADP + Phosphate + D-methylmalonyl-CoA in the cytosol. Propanoyl-CoA:carbon-dioxide ligase (ADP-forming) (EC 6.4.1.3), encoded by gnl_Prokka_MAG1_2_508560_507109.
- 4 H+ + ATP + H2CO3 + Butyryl-CoA -> ADP + Phosphate + Ethylmalonyl-CoA in the cytosol. butanoyl-CoA:carbon-dioxide ligase (ADP-forming) (EC 6.4.1.3), encoded by gnl_Prokka_MAG1_2_508560_507109.

pyrimidine ribonucleosides degradation
- Phosphate + Uridine <-> Uracil + Ribose 1-phosphate in the cytosol. Uridine:phosphate alpha-D-ribosyltransferase (EC 2.4.2.2, 2.4.2.3), encoded by gnl_Prokka_MAG1_2_1238236_1237226.
- Ribose 1-phosphate + 5-FU <-> Phosphate + 5-Fluorouridine in the cytosol. 5-fluorouridine:phosphate alpha-D-ribosyltransferase (EC 2.4.2.2, 2.4.2.3), encoded by gnl_Prokka_MAG1_2_1238236_1237226.

oxalate degradation II
- H+ + Oxalyl-CoA -> CO2 + Formyl-CoA in the cytosol. oxalyl-CoA carboxy-lyase (formyl-CoA-forming) (EC 4.1.1.8), encoded by gnl_Prokka_MAG1_2_2293949_2292282.

oxalate degradation III
- H+ + Oxalyl-CoA -> CO2 + Formyl-CoA in the cytosol. oxalyl-CoA carboxy-lyase (formyl-CoA-forming) (EC 4.1.1.8), encoded by gnl_Prokka_MAG1_2_2293949_2292282.

oxalate degradation VI
- H+ + Oxalyl-CoA -> CO2 + Formyl-CoA in the cytosol. oxalyl-CoA carboxy-lyase (formyl-CoA-forming) (EC 4.1.1.8), encoded by gnl_Prokka_MAG1_2_2293949_2292282.

L-lysine degradation XI (mammalian)
- 2-Oxoglutarate + L-2-Aminoadipate <-> L-Glutamate + 2-Oxoadipate in the cytosol. L-2-Aminoadipate:2-oxoglutarate aminotransferase (EC 2.6.1.39), encoded by gnl_Prokka_MAG1_2_579815_578625.
- H2O + NAD + Saccharopine <-> H+ + L-Glutamate + NADH + 2-Aminoadipate 6-semialdehyde in the cytosol. N6-(L-1,3-Dicarboxypropyl)-L-lysine:NAD+ oxidoreductase (EC 1.5.1.9), encoded by gnl_Prokka_MAG1_2_2025334_2026542.

L-lysine degradation II (L-pipecolate pathway)
- 2-Oxoglutarate + L-2-Aminoadipate <-> L-Glutamate + 2-Oxoadipate in the cytosol. L-2-Aminoadipate:2-oxoglutarate aminotransferase (EC 2.6.1.39), encoded by gnl_Prokka_MAG1_2_579815_578625.

ferrichrome A biosynthesis
- H2O + Acetyl-CoA + Acetoacetyl-CoA -> H+ + CoA + HMG-CoA in the cytosol. acetyl-CoA:acetoacetyl-CoA C-acetyltransferase (thioester-hydrolysing, carboxymethyl-forming) (EC 2.3.3.10, 4.1.3.5), encoded by gnl_Prokka_MAG1_2_892733_891699.

methyl phomopsenoate biosynthesis
- Isopentenyldiphosphate + Geranyldiphosphate -> H+ + PPi + Farnesyldiphosphate in the cytosol. Geranyl-diphosphate:isopentenyl-diphosphate geranyltrans-transferase (EC 2.5.1.10), encoded by gnl_Prokka_MAG1_2_196970_197839.
- Isopentenyldiphosphate + Farnesyldiphosphate -> H+ + PPi + Geranylgeranyl diphosphate in the cytosol. trans,trans-Farnesyl-diphosphate:isopentenyl-diphosphate farnesyltranstransferase (EC 2.5.1.29), encoded by gnl_Prokka_MAG1_2_196967_197845.

geranylgeranyl diphosphate biosynthesis
- Isopentenyldiphosphate + Farnesyldiphosphate -> H+ + PPi + Geranylgeranyl diphosphate in the cytosol. trans,trans-Farnesyl-diphosphate:isopentenyl-diphosphate farnesyltranstransferase (EC 2.5.1.29), encoded by gnl_Prokka_MAG1_2_196967_197845.

fusicoccin A biosynthesis
- Isopentenyldiphosphate + Farnesyldiphosphate -> H+ + PPi + Geranylgeranyl diphosphate in the cytosol. trans,trans-Farnesyl-diphosphate:isopentenyl-diphosphate farnesyltranstransferase (EC 2.5.1.29), encoded by gnl_Prokka_MAG1_2_196967_197845.

plaunotol biosynthesis
- Isopentenyldiphosphate + Farnesyldiphosphate -> H+ + PPi + Geranylgeranyl diphosphate in the cytosol. trans,trans-Farnesyl-diphosphate:isopentenyl-diphosphate farnesyltranstransferase (EC 2.5.1.29), encoded by gnl_Prokka_MAG1_2_196967_197845.

paspaline biosynthesis
- Isopentenyldiphosphate + Farnesyldiphosphate -> H+ + PPi + Geranylgeranyl diphosphate in the cytosol. trans,trans-Farnesyl-diphosphate:isopentenyl-diphosphate farnesyltranstransferase (EC 2.5.1.29), encoded by gnl_Prokka_MAG1_2_196967_197845.

brassicicene C biosynthesis
- Isopentenyldiphosphate + Farnesyldiphosphate -> H+ + PPi + Geranylgeranyl diphosphate in the cytosol. trans,trans-Farnesyl-diphosphate:isopentenyl-diphosphate farnesyltranstransferase (EC 2.5.1.29), encoded by gnl_Prokka_MAG1_2_196967_197845.

ophiobolin F biosynthesis
- Isopentenyldiphosphate + Farnesyldiphosphate -> H+ + PPi + Geranylgeranyl diphosphate in the cytosol. trans,trans-Farnesyl-diphosphate:isopentenyl-diphosphate farnesyltranstransferase (EC 2.5.1.29), encoded by gnl_Prokka_MAG1_2_196967_197845.
- Isopentenyldiphosphate + Geranylgeranyl diphosphate -> H+ + PPi + pendp in the cytosol. geranylgeranyl-diphosphate:isopentenyl-diphosphate transtransferase (EC 2.5.1.81), encoded by gnl_Prokka_MAG1_2_196970_197845.

phytyl diphosphate biosynthesis
- 3 H+ + 3 NADPH + Geranylgeranyl diphosphate -> 3 NADP + Phytyl diphosphate in the cytosol. geranylgeranyl reductase (EC 1.3.1.83), encoded by gnl_Prokka_MAG1_2_149428_148268.

chlorophyll a biosynthesis II
- 3 H+ + 3 NADPH + Geranylgeranyl diphosphate -> 3 NADP + Phytyl diphosphate in the cytosol. geranylgeranyl reductase (EC 1.3.1.83), encoded by gnl_Prokka_MAG1_2_149428_148268.

chitin derivatives degradation
- N-Acetyl-D-glucosamine 6-phosphate <-> N-Acetyl-D-glucosamine1-phosphate in the cytosol. N-Acetyl-D-glucosamine 1-phosphate 1,6-phosphomutase (EC 5.4.2.3, 2.7.5.2), encoded by gnl_Prokka_MAG1_2_52765_51422.

N-methyl-Δ1-pyrrolinium cation biosynthesis
- H2O + O2 + Tryptamine -> NH3 + H2O2 + Indoleacetaldehyde in the cytosol. Tryptamine:oxygen oxidoreductase(deaminating)(flavin-containing) (EC 1.4.3.4, 1.4.3.9), no gene assigned.

L-lysine degradation III
- 2-Oxoglutarate + 5-Aminopentanoate <-> L-Glutamate + 5-Oxopentanoate in the cytosol. 5-Aminopentanoate:2-oxoglutarate aminotransferase (EC 2.6.1.48), no gene assigned.
- H2O + NAD + 5-Oxopentanoate <-> 2 H+ + NADH + Glutarate in the cytosol. glutarate-semialdehyde:NAD+ oxidoreductase (EC 1.2.1.20), encoded by gnl_Prokka_MAG1_2_1930225_1931640.

dTDP-D-forosamine biosynthesis
- Glucose-1-phosphate + TTP <-> PPi + dTDPglucose in the cytosol. dTTP:alpha-D-glucose-1-phosphate thymidylyltransferase (EC 2.7.7.24), encoded by gnl_Prokka_MAG1_2_115715_116908.
- dTDPglucose -> H2O + dTDP-4-oxo-6-deoxy-D-glucose in the cytosol. dTDPglucose 4,6-hydro-lyase (EC 4.2.1.46), encoded by gnl_Prokka_MAG1_2_2178206_2179162.

dTDP-3-acetamido-alpha-D-fucose biosynthesis
- Glucose-1-phosphate + TTP <-> PPi + dTDPglucose in the cytosol. dTTP:alpha-D-glucose-1-phosphate thymidylyltransferase (EC 2.7.7.24), encoded by gnl_Prokka_MAG1_2_115715_116908.
- dTDPglucose -> H2O + dTDP-4-oxo-6-deoxy-D-glucose in the cytosol. dTDPglucose 4,6-hydro-lyase (EC 4.2.1.46), encoded by gnl_Prokka_MAG1_2_2178206_2179162.

dTDP-D-olivose, dTDP-D-oliose and dTDP-D-mycarose biosynthesis
- Glucose-1-phosphate + TTP <-> PPi + dTDPglucose in the cytosol. dTTP:alpha-D-glucose-1-phosphate thymidylyltransferase (EC 2.7.7.24), encoded by gnl_Prokka_MAG1_2_115715_116908.
- dTDPglucose -> H2O + dTDP-4-oxo-6-deoxy-D-glucose in the cytosol. dTDPglucose 4,6-hydro-lyase (EC 4.2.1.46), encoded by gnl_Prokka_MAG1_2_2178206_2179162.

dTDP-L-olivose biosynthesis
- Glucose-1-phosphate + TTP <-> PPi + dTDPglucose in the cytosol. dTTP:alpha-D-glucose-1-phosphate thymidylyltransferase (EC 2.7.7.24), encoded by gnl_Prokka_MAG1_2_115715_116908.
- dTDPglucose -> H2O + dTDP-4-oxo-6-deoxy-D-glucose in the cytosol. dTDPglucose 4,6-hydro-lyase (EC 4.2.1.46), encoded by gnl_Prokka_MAG1_2_2178206_2179162.

dTDP-L-mycarose biosynthesis
- Glucose-1-phosphate + TTP <-> PPi + dTDPglucose in the cytosol. dTTP:alpha-D-glucose-1-phosphate thymidylyltransferase (EC 2.7.7.24), encoded by gnl_Prokka_MAG1_2_115715_116908.
- dTDPglucose -> H2O + dTDP-4-oxo-6-deoxy-D-glucose in the cytosol. dTDPglucose 4,6-hydro-lyase (EC 4.2.1.46), encoded by gnl_Prokka_MAG1_2_2178206_2179162.

dTDP-L-megosamine biosynthesis
- Glucose-1-phosphate + TTP <-> PPi + dTDPglucose in the cytosol. dTTP:alpha-D-glucose-1-phosphate thymidylyltransferase (EC 2.7.7.24), encoded by gnl_Prokka_MAG1_2_115715_116908.
- dTDPglucose -> H2O + dTDP-4-oxo-6-deoxy-D-glucose in the cytosol. dTDPglucose 4,6-hydro-lyase (EC 4.2.1.46), encoded by gnl_Prokka_MAG1_2_2178206_2179162.

dTDP-4-O-demethyl-beta-L-noviose biosynthesis
- Glucose-1-phosphate + TTP <-> PPi + dTDPglucose in the cytosol. dTTP:alpha-D-glucose-1-phosphate thymidylyltransferase (EC 2.7.7.24), encoded by gnl_Prokka_MAG1_2_115715_116908.
- dTDPglucose -> H2O + dTDP-4-oxo-6-deoxy-D-glucose in the cytosol. dTDPglucose 4,6-hydro-lyase (EC 4.2.1.46), encoded by gnl_Prokka_MAG1_2_2178206_2179162.

dTDP-D-beta-fucofuranose biosynthesis
- Glucose-1-phosphate + TTP <-> PPi + dTDPglucose in the cytosol. dTTP:alpha-D-glucose-1-phosphate thymidylyltransferase (EC 2.7.7.24), encoded by gnl_Prokka_MAG1_2_115715_116908.
- dTDPglucose -> H2O + dTDP-4-oxo-6-deoxy-D-glucose in the cytosol. dTDPglucose 4,6-hydro-lyase (EC 4.2.1.46), encoded by gnl_Prokka_MAG1_2_2178206_2179162.

dTDP-3-acetamido-3,6-dideoxy-alpha-D-glucose biosynthesis
- Glucose-1-phosphate + TTP <-> PPi + dTDPglucose in the cytosol. dTTP:alpha-D-glucose-1-phosphate thymidylyltransferase (EC 2.7.7.24), encoded by gnl_Prokka_MAG1_2_115715_116908.
- dTDPglucose -> H2O + dTDP-4-oxo-6-deoxy-D-glucose in the cytosol. dTDPglucose 4,6-hydro-lyase (EC 4.2.1.46), encoded by gnl_Prokka_MAG1_2_2178206_2179162.

dTDP-6-deoxy-alpha-D-allose biosynthesis
- Glucose-1-phosphate + TTP <-> PPi + dTDPglucose in the cytosol. dTTP:alpha-D-glucose-1-phosphate thymidylyltransferase (EC 2.7.7.24), encoded by gnl_Prokka_MAG1_2_115715_116908.
- dTDPglucose -> H2O + dTDP-4-oxo-6-deoxy-D-glucose in the cytosol. dTDPglucose 4,6-hydro-lyase (EC 4.2.1.46), encoded by gnl_Prokka_MAG1_2_2178206_2179162.

dTDP-alpha-D-mycaminose biosynthesis
- Glucose-1-phosphate + TTP <-> PPi + dTDPglucose in the cytosol. dTTP:alpha-D-glucose-1-phosphate thymidylyltransferase (EC 2.7.7.24), encoded by gnl_Prokka_MAG1_2_115715_116908.
- dTDPglucose -> H2O + dTDP-4-oxo-6-deoxy-D-glucose in the cytosol. dTDPglucose 4,6-hydro-lyase (EC 4.2.1.46), encoded by gnl_Prokka_MAG1_2_2178206_2179162.

dTDP-beta-L-4-epi-vancosamine biosynthesis
- Glucose-1-phosphate + TTP <-> PPi + dTDPglucose in the cytosol. dTTP:alpha-D-glucose-1-phosphate thymidylyltransferase (EC 2.7.7.24), encoded by gnl_Prokka_MAG1_2_115715_116908.
- dTDPglucose -> H2O + dTDP-4-oxo-6-deoxy-D-glucose in the cytosol. dTDPglucose 4,6-hydro-lyase (EC 4.2.1.46), encoded by gnl_Prokka_MAG1_2_2178206_2179162.

dTDP-beta-L-digitoxose biosynthesis
- Glucose-1-phosphate + TTP <-> PPi + dTDPglucose in the cytosol. dTTP:alpha-D-glucose-1-phosphate thymidylyltransferase (EC 2.7.7.24), encoded by gnl_Prokka_MAG1_2_115715_116908.
- dTDPglucose -> H2O + dTDP-4-oxo-6-deoxy-D-glucose in the cytosol. dTDPglucose 4,6-hydro-lyase (EC 4.2.1.46), encoded by gnl_Prokka_MAG1_2_2178206_2179162.

dTDP-D-ravidosamine and dTDP-4-acetyl-D-ravidosamine biosynthesis
- Glucose-1-phosphate + TTP <-> PPi + dTDPglucose in the cytosol. dTTP:alpha-D-glucose-1-phosphate thymidylyltransferase (EC 2.7.7.24), encoded by gnl_Prokka_MAG1_2_115715_116908.
- dTDPglucose -> H2O + dTDP-4-oxo-6-deoxy-D-glucose in the cytosol. dTDPglucose 4,6-hydro-lyase (EC 4.2.1.46), encoded by gnl_Prokka_MAG1_2_2178206_2179162.

dTDP-L-daunosamine biosynthesis
- Glucose-1-phosphate + TTP <-> PPi + dTDPglucose in the cytosol. dTTP:alpha-D-glucose-1-phosphate thymidylyltransferase (EC 2.7.7.24), encoded by gnl_Prokka_MAG1_2_115715_116908.
- dTDPglucose -> H2O + dTDP-4-oxo-6-deoxy-D-glucose in the cytosol. dTDPglucose 4,6-hydro-lyase (EC 4.2.1.46), encoded by gnl_Prokka_MAG1_2_2178206_2179162.

dTDP-sibirosamine biosynthesis
- Glucose-1-phosphate + TTP <-> PPi + dTDPglucose in the cytosol. dTTP:alpha-D-glucose-1-phosphate thymidylyltransferase (EC 2.7.7.24), encoded by gnl_Prokka_MAG1_2_115715_116908.
- dTDPglucose -> H2O + dTDP-4-oxo-6-deoxy-D-glucose in the cytosol. dTDPglucose 4,6-hydro-lyase (EC 4.2.1.46), encoded by gnl_Prokka_MAG1_2_2178206_2179162.

DIBOA-glucoside biosynthesis
- Indoleglycerol phosphate <-> indol + Glyceraldehyde3-phosphate in the cytosol. (1S,2R)-1-C-(indol-3-yl)glycerol 3-phosphate D-glyceraldehyde-3-phosphate-lyase (EC 4.2.1.20), encoded by gnl_Prokka_MAG1_2_1241787_1241011 and (gnl_Prokka_MAG1_2_1242938_1241793 or gnl_Prokka_MAG1_2_1248679_1247441).

phenylacetate degradation II (anaerobic)
- NAD + CoA + Benzoylformate -> CO2 + NADH + Benzoyl-CoA in the cytosol. Phenylglyoxylate:NAD+ oxidoreductase (CoA benzoylating) (EC 1.2.1.58), encoded by gnl_Prokka_MAG1_2_598463_598990 and (gnl_Prokka_MAG1_2_2387654_2388802 or gnl_Prokka_MAG1_2_1409668_1408586) and gnl_Prokka_MAG1_2_1408545_1408021.
- ATP + CoA + PACT -> 2 H+ + AMP + PPi + Phenylacetyl-CoA in the cytosol. Phenylacetate:CoA ligase (EC 6.2.1.30, 6.2.1.21), encoded by gnl_Prokka_MAG1_2_43926_42655 or gnl_Prokka_MAG1_2_45224_43947 or gnl_Prokka_MAG1_2_2252453_2251179.

phenylethylamine degradation II
- H2O + NAD + alpha-Tolualdehyde <-> H+ + NADH + PACT in the cytosol. Phenylacetaldehyde:NAD+ oxidoreductase (EC 1.2.1.5), encoded by gnl_Prokka_MAG1_2_1930207_1931634.

styrene degradation
- H2O + NAD + alpha-Tolualdehyde <-> H+ + NADH + PACT in the cytosol. Phenylacetaldehyde:NAD+ oxidoreductase (EC 1.2.1.5), encoded by gnl_Prokka_MAG1_2_1930207_1931634.

phenylethanol degradation
- H2O + NAD + alpha-Tolualdehyde <-> H+ + NADH + PACT in the cytosol. Phenylacetaldehyde:NAD+ oxidoreductase (EC 1.2.1.5), encoded by gnl_Prokka_MAG1_2_1930207_1931634.

penicillin G and penicillin V biosynthesis
- ATP + CoA + PACT -> 2 H+ + AMP + PPi + Phenylacetyl-CoA in the cytosol. Phenylacetate:CoA ligase (EC 6.2.1.30, 6.2.1.21), encoded by gnl_Prokka_MAG1_2_43926_42655 or gnl_Prokka_MAG1_2_45224_43947 or gnl_Prokka_MAG1_2_2252453_2251179.

glycine betaine biosynthesis I (Gram-negative bacteria)
- H2O + NAD + Betaine aldehyde -> 2 H+ + NADH + BET in the cytosol. p-cumic alcohol:NAD+ oxidoreductase (EC 1.2.1.8), encoded by gnl_Prokka_MAG1_2_1930225_1931640.
- H2O + NADP + Betaine aldehyde <-> 2 H+ + NADPH + BET in the cytosol. p-Cumic alcohol:NADP+ oxidoreductase (EC 1.2.1.8), encoded by gnl_Prokka_MAG1_2_1930225_1931640.

choline degradation I
- H2O + NAD + Betaine aldehyde -> 2 H+ + NADH + BET in the cytosol. p-cumic alcohol:NAD+ oxidoreductase (EC 1.2.1.8), encoded by gnl_Prokka_MAG1_2_1930225_1931640.
- H2O + NADP + Betaine aldehyde <-> 2 H+ + NADPH + BET in the cytosol. p-Cumic alcohol:NADP+ oxidoreductase (EC 1.2.1.8), encoded by gnl_Prokka_MAG1_2_1930225_1931640.

glycine betaine biosynthesis III (plants)
- H2O + NAD + Betaine aldehyde -> 2 H+ + NADH + BET in the cytosol. p-cumic alcohol:NAD+ oxidoreductase (EC 1.2.1.8), encoded by gnl_Prokka_MAG1_2_1930225_1931640.
- H2O + NADP + Betaine aldehyde <-> 2 H+ + NADPH + BET in the cytosol. p-Cumic alcohol:NADP+ oxidoreductase (EC 1.2.1.8), encoded by gnl_Prokka_MAG1_2_1930225_1931640.

glycine betaine biosynthesis II (Gram-positive bacteria)
- H2O + NAD + Betaine aldehyde -> 2 H+ + NADH + BET in the cytosol. p-cumic alcohol:NAD+ oxidoreductase (EC 1.2.1.8), encoded by gnl_Prokka_MAG1_2_1930225_1931640.
- H2O + NADP + Betaine aldehyde <-> 2 H+ + NADPH + BET in the cytosol. p-Cumic alcohol:NADP+ oxidoreductase (EC 1.2.1.8), encoded by gnl_Prokka_MAG1_2_1930225_1931640.

beta-alanine biosynthesis IV
- H2O + NAD + Betaine aldehyde -> 2 H+ + NADH + BET in the cytosol. p-cumic alcohol:NAD+ oxidoreductase (EC 1.2.1.8), encoded by gnl_Prokka_MAG1_2_1930225_1931640.
- H2O + NADP + Betaine aldehyde <-> 2 H+ + NADPH + BET in the cytosol. p-Cumic alcohol:NADP+ oxidoreductase (EC 1.2.1.8), encoded by gnl_Prokka_MAG1_2_1930225_1931640.

dimethylsulfoniopropanoate biosynthesis I (Wollastonia)
- H2O + NAD + Betaine aldehyde -> 2 H+ + NADH + BET in the cytosol. p-cumic alcohol:NAD+ oxidoreductase (EC 1.2.1.8), encoded by gnl_Prokka_MAG1_2_1930225_1931640.
- H2O + NADP + Betaine aldehyde <-> 2 H+ + NADPH + BET in the cytosol. p-Cumic alcohol:NADP+ oxidoreductase (EC 1.2.1.8), encoded by gnl_Prokka_MAG1_2_1930225_1931640.

dimethylsulfoniopropanoate biosynthesis II (Spartina)
- H2O + NAD + Betaine aldehyde -> 2 H+ + NADH + BET in the cytosol. p-cumic alcohol:NAD+ oxidoreductase (EC 1.2.1.8), encoded by gnl_Prokka_MAG1_2_1930225_1931640.
- H2O + NADP + Betaine aldehyde <-> 2 H+ + NADPH + BET in the cytosol. p-Cumic alcohol:NADP+ oxidoreductase (EC 1.2.1.8), encoded by gnl_Prokka_MAG1_2_1930225_1931640.

N-acetylneuraminate and N-acetylmannosamine degradation I
- ATP + N-Acetyl-D-mannosamine -> H+ + ADP + N-Acetylmannosamine 6-phosphate in the cytosol. ATP:N-acyl-D-mannosamine 6-phosphotransferase (EC 2.7.1.60), encoded by gnl_Prokka_MAG1_2_884654_883785.
- ATP + N-Acyl-D-mannosamine <-> ADP + N-Acyl-D-mannosamine 6-phosphate in the cytosol. ATP:N-acyl-D-mannosamine 6-phosphotransferase (EC 2.7.1.60), encoded by gnl_Prokka_MAG1_2_884654_883785.

catechol degradation to 2-hydroxypentadienoate II
- H2O + NAD + 2-Hydroxymuconic semialdehyde <-> 2 H+ + NADH + 2-Hydroxymuconate in the cytosol. 2-Hydroxymuconate semialdehyde:NAD+ 6-oxidoreductase (EC 1.2.1.85), encoded by gnl_Prokka_MAG1_2_1794644_1795531 or gnl_Prokka_MAG1_2_2155821_2156726 or gnl_Prokka_MAG1_2_1930225_1931640 or gnl_Prokka_MAG1_2_2266149_2267024.

protocatechuate degradation III (para-cleavage pathway)
- H2O + NAD + 2-Hydroxymuconic semialdehyde <-> 2 H+ + NADH + 2-Hydroxymuconate in the cytosol. 2-Hydroxymuconate semialdehyde:NAD+ 6-oxidoreductase (EC 1.2.1.85), encoded by gnl_Prokka_MAG1_2_1794644_1795531 or gnl_Prokka_MAG1_2_2155821_2156726 or gnl_Prokka_MAG1_2_1930225_1931640 or gnl_Prokka_MAG1_2_2266149_2267024.

4-amino-3-hydroxybenzoate degradation
- H2O + NAD + 2-Hydroxymuconic semialdehyde <-> 2 H+ + NADH + 2-Hydroxymuconate in the cytosol. 2-Hydroxymuconate semialdehyde:NAD+ 6-oxidoreductase (EC 1.2.1.85), encoded by gnl_Prokka_MAG1_2_1794644_1795531 or gnl_Prokka_MAG1_2_2155821_2156726 or gnl_Prokka_MAG1_2_1930225_1931640 or gnl_Prokka_MAG1_2_2266149_2267024.

2,3-dihydroxybenzoate degradation
- H2O + NAD + 2-Hydroxymuconic semialdehyde <-> 2 H+ + NADH + 2-Hydroxymuconate in the cytosol. 2-Hydroxymuconate semialdehyde:NAD+ 6-oxidoreductase (EC 1.2.1.85), encoded by gnl_Prokka_MAG1_2_1794644_1795531 or gnl_Prokka_MAG1_2_2155821_2156726 or gnl_Prokka_MAG1_2_1930225_1931640 or gnl_Prokka_MAG1_2_2266149_2267024.

creatinine degradation II
- H+ + H2O + Creatinine -> NH3 + N-Methylhydantoin in the cytosol. Creatinine iminohydrolase (EC 3.5.4.1), encoded by gnl_Prokka_MAG1_2_611136_610705.

nicotinate degradation III
- 2,3-Dimethylmalate <-> H2O + Dimethylmaleic acid in the cytosol. (2R,3S)-2,3-dimethylmalate hydro-lyase (dimethylmaleate-forming) (EC 4.2.1.85), encoded by gnl_Prokka_MAG1_2_462416_463666 or gnl_Prokka_MAG1_2_1157485_1158690.

quinate degradation II
- 5-Dehydroquinate -> H2O + 3-Dehydroshikimate in the cytosol. 3-Dehydroquinate hydro-lyase (EC 4.2.1.10), encoded by gnl_Prokka_MAG1_2_290873_291442.

gallate biosynthesis
- 5-Dehydroquinate -> H2O + 3-Dehydroshikimate in the cytosol. 3-Dehydroquinate hydro-lyase (EC 4.2.1.10), encoded by gnl_Prokka_MAG1_2_290873_291442.

quinate degradation I
- 5-Dehydroquinate -> H2O + 3-Dehydroshikimate in the cytosol. 3-Dehydroquinate hydro-lyase (EC 4.2.1.10), encoded by gnl_Prokka_MAG1_2_290873_291442.

L-arginine degradation VIII (arginine oxidase pathway)
- H+ + 2-Oxo-5-guanidinopentanoate -> CO2 + 4-Guanidinobutanal in the cytosol. 2-oxo-5-Guanidinopentanoate carboxy-lyase (EC 4.1.1.75), encoded by gnl_Prokka_MAG1_2_2294036_2292363.

L-arginine degradation IX (arginine:pyruvate transaminase pathway)
- H+ + 2-Oxo-5-guanidinopentanoate -> CO2 + 4-Guanidinobutanal in the cytosol. 2-oxo-5-Guanidinopentanoate carboxy-lyase (EC 4.1.1.75), encoded by gnl_Prokka_MAG1_2_2294036_2292363.

L-arginine degradation XII
- H+ + 2-Oxo-5-guanidinopentanoate -> CO2 + 4-Guanidinobutanal in the cytosol. 2-oxo-5-Guanidinopentanoate carboxy-lyase (EC 4.1.1.75), encoded by gnl_Prokka_MAG1_2_2294036_2292363.

heme b biosynthesis IV (Gram-positive bacteria)
- 4 H+ + UroporphyrinogenIII -> 4 CO2 + CoproporphyrinogenIII in the cytosol. Uroporphyrinogen-III carboxy-lyase (EC 4.1.1.37), no gene assigned.
- 4 H+ + UroporphyrinogenI -> 4 CO2 + CoproporphyrinogenI in the cytosol. Uroporphyrinogen I carboxy-lyase (EC 4.1.1.37), no gene assigned.

thiamine diphosphate biosynthesis III (Staphylococcus)
- 4-Methyl-5--2-phosphoethyl-thiazole + 4-Amino-2-methyl-5-diphosphomethylpyrimidine -> PPi + Thiamine phosphate in the cytosol. 2-methyl-4-amino-5-hydroxymethylpyrimidine-diphosphate:4-methyl-5-(2-phosphoethyl)-thiazole 2-methyl-4-aminopyridine-5-methenyltransferase (EC 2.5.1.3), encoded by gnl_Prokka_MAG1_2_668398_668997.
- H+ + 4-Amino-2-methyl-5-diphosphomethylpyrimidine + 2-(2-Carboxy-4-methylthiazol-5-yl)ethyl phosphate -> CO2 + PPi + Thiamine phosphate in the cytosol. thiamine-phosphate diphosphorylase (EC 2.5.1.3), encoded by gnl_Prokka_MAG1_2_668398_668997.

thiamine diphosphate biosynthesis IV (eukaryotes)
- 4-Methyl-5--2-phosphoethyl-thiazole + 4-Amino-2-methyl-5-diphosphomethylpyrimidine -> PPi + Thiamine phosphate in the cytosol. 2-methyl-4-amino-5-hydroxymethylpyrimidine-diphosphate:4-methyl-5-(2-phosphoethyl)-thiazole 2-methyl-4-aminopyridine-5-methenyltransferase (EC 2.5.1.3), encoded by gnl_Prokka_MAG1_2_668398_668997.
- H+ + 4-Amino-2-methyl-5-diphosphomethylpyrimidine + 2-(2-Carboxy-4-methylthiazol-5-yl)ethyl phosphate -> CO2 + PPi + Thiamine phosphate in the cytosol. thiamine-phosphate diphosphorylase (EC 2.5.1.3), encoded by gnl_Prokka_MAG1_2_668398_668997.

galactitol degradation
- ATP + D-Tagatose 6-phosphate -> H+ + ADP + D-Tagatose 1,6-biphosphate in the cytosol. ATP:D-tagatose-6-phosphate 1-phosphotransferase (EC 2.7.1.11), encoded by gnl_Prokka_MAG1_2_2343141_2342122.

lactose and galactose degradation I
- ATP + D-Tagatose 6-phosphate -> H+ + ADP + D-Tagatose 1,6-biphosphate in the cytosol. ATP:D-tagatose-6-phosphate 1-phosphotransferase (EC 2.7.1.11), encoded by gnl_Prokka_MAG1_2_2343141_2342122.

fructose degradation
- ATP + D-Tagatose 6-phosphate -> H+ + ADP + D-Tagatose 1,6-biphosphate in the cytosol. ATP:D-tagatose-6-phosphate 1-phosphotransferase (EC 2.7.1.11), encoded by gnl_Prokka_MAG1_2_2343141_2342122.

N-acetyl-D-galactosamine degradation
- ATP + D-Tagatose 6-phosphate -> H+ + ADP + D-Tagatose 1,6-biphosphate in the cytosol. ATP:D-tagatose-6-phosphate 1-phosphotransferase (EC 2.7.1.11), encoded by gnl_Prokka_MAG1_2_2343141_2342122.

D-galactosamine and N-acetyl-D-galactosamine degradation
- ATP + D-Tagatose 6-phosphate -> H+ + ADP + D-Tagatose 1,6-biphosphate in the cytosol. ATP:D-tagatose-6-phosphate 1-phosphotransferase (EC 2.7.1.11), encoded by gnl_Prokka_MAG1_2_2343141_2342122.

L-carnitine biosynthesis
- H2O + NAD + 4-Trimethylammoniobutanal <-> 2 H+ + NADH + gamma-butyrobetaine in the cytosol. 4-Trimethylammoniobutanal:NAD+ 1-oxidoreductase (EC 1.2.1.3, 1.1.1.70), encoded by gnl_Prokka_MAG1_2_1930225_1931640.

CMP-3-deoxy-D-manno-octulosonate biosynthesis
- H2O + 3-Deoxy-D-manno-octulosonate8-phosphate -> Phosphate + KDO in the cytosol. 3-Deoxy-D-manno-octulosonate-8-phosphate 8-phosphohydrolase (EC 3.1.3.45), encoded by gnl_Prokka_MAG1_2_1883569_1881764.
- CTP + KDO -> H+ + PPi + CMP-KDO in the cytosol. CTP:3-deoxy-D-manno-octulosonate cytidylyltransferase (EC 2.7.7.38), encoded by gnl_Prokka_MAG1_2_1804751_1803102.

CMP-8-amino-3,8-dideoxy-D-manno-octulosonate biosynthesis
- H2O + 3-Deoxy-D-manno-octulosonate8-phosphate -> Phosphate + KDO in the cytosol. 3-Deoxy-D-manno-octulosonate-8-phosphate 8-phosphohydrolase (EC 3.1.3.45), encoded by gnl_Prokka_MAG1_2_1883569_1881764.

formaldehyde oxidation VI (H4MPT pathway)
- H2O + 5,10-Methenyltetrahydromethanopterin <-> H+ + 5-Formyl-H4MPT in the cytosol. 5,10-Methenyltetrahydromethanopterin 10-hydrolase (decyclizing) (EC 3.5.4.27), encoded by gnl_Prokka_MAG1_2_959145_958201.

protocatechuate degradation II (ortho-cleavage pathway)
- H+ + 4-Carboxymuconolactone -> CO2 + 3-oxoadipate-enol-lactone in the cytosol. 4-Carboxymuconolactone carboxy-lyase (EC 4.1.1.44), encoded by gnl_Prokka_MAG1_2_1403500_1403943.

4-nitrotoluene degradation II
- H2O + NAD + 2-Aminomuconate semialdehyde <-> 3 H+ + NADH + o-Aminomuconate in the cytosol. 2-Aminomuconate semialdehyde:NAD+ 6-oxidoreductase (EC 1.2.1.32), encoded by gnl_Prokka_MAG1_2_1930225_1931640.
- H2O + NAD + 2-Hydroxy-5-methyl-cis,cis-muconic semialdehyde <-> 2 H+ + NADH + 2-Hydroxy-5-methyl-cis,cis-muconate in the cytosol. 2-hydroxy-5-methyl-cis,cis-muconic semialdehyde:NAD+ 6-oxidoreductase (EC 1.2.1.32), encoded by gnl_Prokka_MAG1_2_1930225_1931640.

4-chloronitrobenzene degradation
- H2O + NAD + 2-Aminomuconate semialdehyde <-> 3 H+ + NADH + o-Aminomuconate in the cytosol. 2-Aminomuconate semialdehyde:NAD+ 6-oxidoreductase (EC 1.2.1.32), encoded by gnl_Prokka_MAG1_2_1930225_1931640.
- H2O + NAD + 2-Hydroxy-5-methyl-cis,cis-muconic semialdehyde <-> 2 H+ + NADH + 2-Hydroxy-5-methyl-cis,cis-muconate in the cytosol. 2-hydroxy-5-methyl-cis,cis-muconic semialdehyde:NAD+ 6-oxidoreductase (EC 1.2.1.32), encoded by gnl_Prokka_MAG1_2_1930225_1931640.

2-amino-3-carboxymuconate semialdehyde degradation to glutaryl-CoA
- H2O + NAD + 2-Aminomuconate semialdehyde <-> 3 H+ + NADH + o-Aminomuconate in the cytosol. 2-Aminomuconate semialdehyde:NAD+ 6-oxidoreductase (EC 1.2.1.32), encoded by gnl_Prokka_MAG1_2_1930225_1931640.
- H2O + NAD + 2-Hydroxy-5-methyl-cis,cis-muconic semialdehyde <-> 2 H+ + NADH + 2-Hydroxy-5-methyl-cis,cis-muconate in the cytosol. 2-hydroxy-5-methyl-cis,cis-muconic semialdehyde:NAD+ 6-oxidoreductase (EC 1.2.1.32), encoded by gnl_Prokka_MAG1_2_1930225_1931640.

2-amino-3-carboxymuconate semialdehyde degradation to 2-hydroxypentadienoate
- H2O + NAD + 2-Aminomuconate semialdehyde <-> 3 H+ + NADH + o-Aminomuconate in the cytosol. 2-Aminomuconate semialdehyde:NAD+ 6-oxidoreductase (EC 1.2.1.32), encoded by gnl_Prokka_MAG1_2_1930225_1931640.
- H2O + NAD + 2-Hydroxy-5-methyl-cis,cis-muconic semialdehyde <-> 2 H+ + NADH + 2-Hydroxy-5-methyl-cis,cis-muconate in the cytosol. 2-hydroxy-5-methyl-cis,cis-muconic semialdehyde:NAD+ 6-oxidoreductase (EC 1.2.1.32), encoded by gnl_Prokka_MAG1_2_1930225_1931640.

2-aminophenol degradation
- H2O + NAD + 2-Aminomuconate semialdehyde <-> 3 H+ + NADH + o-Aminomuconate in the cytosol. 2-Aminomuconate semialdehyde:NAD+ 6-oxidoreductase (EC 1.2.1.32), encoded by gnl_Prokka_MAG1_2_1930225_1931640.
- H2O + NAD + 2-Hydroxy-5-methyl-cis,cis-muconic semialdehyde <-> 2 H+ + NADH + 2-Hydroxy-5-methyl-cis,cis-muconate in the cytosol. 2-hydroxy-5-methyl-cis,cis-muconic semialdehyde:NAD+ 6-oxidoreductase (EC 1.2.1.32), encoded by gnl_Prokka_MAG1_2_1930225_1931640.

Spodoptera littoralis pheromone biosynthesis
- Acetyl-CoA + Myristoyl-CoA <-> CoA + 3-Oxopalmitoyl-CoA in the cytosol. myristoyl-CoA:acetylCoA C-myristoyltransferase (EC 2.3.1.16), encoded by gnl_Prokka_MAG1_2_891687_890530.

2-carboxy-1,4-naphthoquinol biosynthesis
- ATP + CoA + Succinylbenzoate -> H+ + AMP + PPi + Succinylbenzoyl-CoA in the cytosol. O-Succinylbenzoate:CoA ligase (AMP-forming) (EC 6.2.1.26), encoded by gnl_Prokka_MAG1_2_45224_43947 or gnl_Prokka_MAG1_2_43911_42643.

2-aminoethylphosphonate degradation I
- Pyruvate + Ciliatine <-> L-Alanine + Phosphonoacetaldehyde in the cytosol. (2-Aminoethyl)phosphonate:pyruvate aminotransferase (EC 2.6.1.37), encoded by gnl_Prokka_MAG1_2_1265429_1264353.

2-aminoethylphosphonate degradation II
- Pyruvate + Ciliatine <-> L-Alanine + Phosphonoacetaldehyde in the cytosol. (2-Aminoethyl)phosphonate:pyruvate aminotransferase (EC 2.6.1.37), encoded by gnl_Prokka_MAG1_2_1265429_1264353.

2-aminoethylphosphonate biosynthesis
- Pyruvate + Ciliatine <-> L-Alanine + Phosphonoacetaldehyde in the cytosol. (2-Aminoethyl)phosphonate:pyruvate aminotransferase (EC 2.6.1.37), encoded by gnl_Prokka_MAG1_2_1265429_1264353.

erythro-tetrahydrobiopterin biosynthesis I
- 7,8-Dihydroneopterin 3'-triphosphate <-> Triphosphate + 6-Pyruvoyltetrahydropterin in the cytosol. 2-amino-4-hydroxy-6-(erythro-1,2,3-trihydroxypropyl) dihydropteridine triphosphate lyase (EC 4.2.3.12, 4.6.1.10), encoded by gnl_Prokka_MAG1_2_2393367_2392183.

threo-tetrahydrobiopterin biosynthesis
- 7,8-Dihydroneopterin 3'-triphosphate <-> Triphosphate + 6-Pyruvoyltetrahydropterin in the cytosol. 2-amino-4-hydroxy-6-(erythro-1,2,3-trihydroxypropyl) dihydropteridine triphosphate lyase (EC 4.2.3.12, 4.6.1.10), encoded by gnl_Prokka_MAG1_2_2393367_2392183.

diphthamide biosynthesis I (archaea)
- S-Adenosyl-L-methionine + 2-(3-Carboxy-3-aminopropyl)-L-histidine -> H+ + S-Adenosyl-homocysteine + 2-[3-Carboxy-3-(methylammonio)propyl]-L-histidine in the cytosol. S-Adenosyl-L-methionine:2-(3-carboxy-3-aminopropyl)-L-histidine methyltransferase (EC 2.1.1.98), encoded by gnl_Prokka_MAG1_2_165629_164880.
- NH3 + ATP + Diphthine -> H+ + ADP + Phosphate + Diphthamide in the cytosol. Diphthine:ammonia ligase (ADP-forming) (EC 6.3.1.14, 6.3.2.22), encoded by gnl_Prokka_MAG1_2_1865501_1864824.

methyl-coenzyme M reduction to methane
- Methyl CoM + HTP -> H+ + Methane + CoM-S-S-CoB in the cytosol. 2-(Methylthio)ethanesulfonate:N-(7-thioheptanoyl)-3-O-phosphothreonine S-(2-sulfoethyl)thiotransferase (EC 2.8.4.1), encoded by gnl_Prokka_MAG1_2_1006207_1004528 and gnl_Prokka_MAG1_2_1007000_1006248.

proline to cytochrome bo oxidase electron transfer
- 2 H+ + NADH + 4-Hydroxy-L-glutamate <-> H2O + NAD + L-4-Hydroxyglutamatesemialdehyde in the cytosol. L-erythro-4-Hydroxyglutamate:NAD+ oxidoreductase (EC 1.2.1.88, 1.5.1.12), encoded by gnl_Prokka_MAG1_2_1930225_1931640.

(5R)-carbapenem carboxylate biosynthesis
- 2 H+ + NADH + 4-Hydroxy-L-glutamate <-> H2O + NAD + L-4-Hydroxyglutamatesemialdehyde in the cytosol. L-erythro-4-Hydroxyglutamate:NAD+ oxidoreductase (EC 1.2.1.88, 1.5.1.12), encoded by gnl_Prokka_MAG1_2_1930225_1931640.

cyclohexanol degradation
- H2O + NADP + 6-Oxohexanoate <-> 2 H+ + NADPH + Adipate in the cytosol. 6-Oxohexanoate:NADP oxidoreductase (EC 1.2.1.4), encoded by gnl_Prokka_MAG1_2_1930225_1931640.

nylon-6 oligomer degradation
- H2O + NADP + 6-Oxohexanoate <-> 2 H+ + NADPH + Adipate in the cytosol. 6-Oxohexanoate:NADP oxidoreductase (EC 1.2.1.4), encoded by gnl_Prokka_MAG1_2_1930225_1931640.